Biotin metabolism in Corynebacterium diphtheriae NCTC 13129
Subsystem of 257309.4 (emmamglass/PATHGENN), a genome-scale metabolic model of Corynebacterium diphtheriae NCTC 13129. It holds 7 reactions and 8 genes.
The model file names no subsystems; reactions are grouped by the subsystem or pathway that their identifiers have in BiGG, VMH, KEGG or MetaCyc, so a group may be only a fragment of its pathway.
The model names genes by KEGG entries, such as vvu:VV1_2941. These are probably homologs, not this organism's own genes.

- Malonyl-CoA + S-Adenosyl-L-methionine <-> Malonyl-CoA methyl ester + S-Adenosyl-homocysteine in the cytosol. S-Adenosyl-L-Methionine:Malonyl-Coa O-Methyltransferase (EC 2.1.1.197), encoded by vvu:VV1_2941.
- Pimelate + ATP + CoA -> Pimeloyl-CoA + PPi + AMP + H+ in the cytosol. 6-Carboxyhyxanoate:CoA ligase (AMP-forming) (EC 6.2.1.14), encoded by cde:CDHC02_1282.
- L-Alanine + H+ + Pimeloyl-CoA <-> 8-Amino-7-oxononanoate + CoA + CO2 in the cytosol. 6-Carboxyhexanoyl-Coa:L-Alanine C-Carboxyhexanoyltransferase (Decarboxylating) (EC 2.3.1.47), encoded by cdi:DIP1382.
- 8-Amino-7-oxononanoate + S-Adenosyl-L-methionine <-> S-Adenosyl-4-methylthio-2-oxobutanoate + 7-8-Diaminononanoate in the cytosol. 7,8-diaminonanoate transaminase (EC 2.6.1.62), encoded by cdb:CDBH8_1173.
- 7-8-Diaminononanoate + ATP + CO2 -> Dethiobiotin + ADP + Phosphate + 3 H+ in the cytosol. 7,8-Diaminononanoate:carbon-dioxide cyclo-ligase (EC 6.3.3.3), encoded by cdi:DIP1189 or cdi:DIP1192 or sgl:SG1466.
- BIOT + ATP -> Biotinyl-5-AMP + PPi in the cytosol. Biotin:CoA ligase (AMP-forming) (EC 6.2.1.11, 6.3.4.10, 6.3.4.11), encoded by cdi:DIP0661.
- Apo-[carboxylase] + Biotinyl-5-AMP <-> AMP + 2 H+ + Holo-[carboxylase] in the cytosol. Biotinyl-5'-AMP:apo-[carboxylase] ligase (AMP-forming) (EC 6.3.4.10, 6.3.4.11, 6.3.4.15), encoded by cdi:DIP0661.

Genes: vvu:VV1_2941, cdi:DIP1189, cdi:DIP1192, sgl:SG1466, cde:CDHC02_1282, cdb:CDBH8_1173, cdi:DIP0661, cdi:DIP1382